# Metabolic pathways - Nocardia gipuzkoensis (part 9 of 10)
KEGG pathway ngp01100
Organism: Nocardia gipuzkoensis (Prokaryotes > Bacteria > Actinomycetota > Nocardia)
Derived from the reference map by orthology, which does not show that the pathway is active here.
Only part of this genome's gene assignments is listed here.

Further reactions:
* L-Alanine <=> D-Alanine (R00401, EC 5.1.1.1). Catalysed by alanine racemase: alr (LTT66_07145).
* Formate <=> Oxalate. Oxalate <=> Formate + CO2 (R00522, EC 4.1.1.2). Catalysed by oxalate decarboxylase: LTT66_28465.
* L-Citrulline <=> L-Arginine. L-Arginine + H2O <=> L-Citrulline + Ammonia (R00552, EC 3.5.3.6). Catalysed by arginine deiminase: arcA (LTT66_17555).
* N(omega)-Hydroxyarginine <=> Nitric oxide. 2 N(omega)-Hydroxyarginine + Reduced flavodoxin + 2 Oxygen <=> 2 L-Citrulline + 2 Nitric oxide + Oxidized flavodoxin + 2 H2O (R11713, EC 1.14.14.47). Catalysed by nitric-oxide synthase, bacterial: LTT66_13825, LTT66_14690.
* 4-Guanidinobutanamide <=> 4-Guanidinobutanoate. 4-Guanidinobutanamide + H2O <=> 4-Guanidinobutanoate + Ammonia (R03180, EC 3.5.1.4). Catalysed by amidase: LTT66_00160, LTT66_03930, LTT66_05570, LTT66_14990, LTT66_31555.
* D-Arginine <=> 5-Guanidino-2-oxopentanoate. D-Arginine + H2O + Oxygen <=> 5-Guanidino-2-oxopentanoate + Ammonia + Hydrogen peroxide (R02923, EC 1.4.3.3). Catalysed by D-amino-acid oxidase: LTT66_27410.
* L-Arginine <=> N(omega)-Hydroxyarginine. 2 L-Arginine + 2 Reduced flavodoxin + 2 Oxygen <=> 2 N(omega)-Hydroxyarginine + 2 Oxidized flavodoxin + 2 H2O (R11712, EC 1.14.14.47). Catalysed by nitric-oxide synthase, bacterial: LTT66_13825, LTT66_14690.
* L-Citrulline <=> L-Arginine. 2 L-Arginine + 3 Reduced flavodoxin + 4 Oxygen <=> 2 L-Citrulline + 2 Nitric oxide + 3 Oxidized flavodoxin + 4 H2O (R11711, EC 1.14.14.47). Catalysed by nitric-oxide synthase, bacterial: LTT66_13825, LTT66_14690.
* Indole <=> L-Tryptophan. L-Serine + Indole <=> L-Tryptophan + H2O (R00674, EC 4.2.1.20). Catalysed by tryptophan synthase alpha chain: trpA; tryptophan synthase beta chain: trpB; tryptophan synthase beta chain: LTT66_14660.
* Pyridoxal phosphate <=> Pyridoxamine phosphate. Pyridoxamine phosphate + H2O + Oxygen <=> Pyridoxal phosphate + Ammonia + Hydrogen peroxide (R00277, EC 1.4.3.5). Catalysed by pyridoxamine 5'-phosphate oxidase: pdxH.
* D-Gluconic acid <=> 6-Phospho-D-gluconate. ATP + D-Gluconic acid <=> ADP + 6-Phospho-D-gluconate (R01737, EC 2.7.1.12). Catalysed by gluconokinase: LTT66_36985.
* O-Phospho-L-serine <=> S-Sulfo-L-cysteine. O-Phospho-L-serine + Thiosulfate <=> S-Sulfo-L-cysteine + Orthophosphate (R12092, EC 2.8.5.1). Catalysed by S-sulfo-L-cysteine synthase (3-phospho-L-serine-dependent): LTT66_12425, LTT66_12465, LTT66_12585, LTT66_12675, LTT66_12700, LTT66_30510, LTT66_32490.
* Thiamine <=> 5-(2-Hydroxyethyl)-4-methylthiazole + 4-Amino-5-hydroxymethyl-2-methylpyrimidine. Thiamine + H2O <=> 4-Amino-5-hydroxymethyl-2-methylpyrimidine + 5-(2-Hydroxyethyl)-4-methylthiazole + H+ (R02133, EC 3.5.99.2). Catalysed by thiaminase (transcriptional activator TenA): LTT66_03840.
* 4-Amino-5-aminomethyl-2-methylpyrimidine <=> 4-Amino-5-hydroxymethyl-2-methylpyrimidine. 4-Amino-5-aminomethyl-2-methylpyrimidine + H2O <=> 4-Amino-5-hydroxymethyl-2-methylpyrimidine + Ammonia (R09993, EC 3.5.99.2). Catalysed by thiaminase (transcriptional activator TenA): LTT66_03840.
* Tryptamine <=> Indole-3-acetaldehyde. Tryptamine + H2O + Oxygen <=> Indole-3-acetaldehyde + Ammonia + Hydrogen peroxide (R02173, EC 1.4.3.4). Catalysed by monoamine oxidase: LTT66_05600, LTT66_21780, LTT66_29640.
* Androstenedione <=> Androsta-1,4-diene-3,17-dione. Androstenedione + Acceptor <=> Androsta-1,4-diene-3,17-dione + Reduced acceptor (R09884, EC 1.3.99.4). Catalysed by 3-oxosteroid 1-dehydrogenase: LTT66_15365, LTT66_28670, LTT66_34675.
* Androsta-1,4-diene-3,17-dione <=> 9alpha-Hydroxyandrosta-1,4-diene-3,17-dione. Androsta-1,4-diene-3,17-dione + 2 Reduced ferredoxin + 2 H+ + Oxygen <=> 9alpha-Hydroxyandrosta-1,4-diene-3,17-dione + 2 Oxidized ferredoxin + H2O (R09860, EC 1.14.15.30). Catalysed by 3-ketosteroid 9alpha-monooxygenase subunit A: LTT66_15435, LTT66_28755; 3-ketosteroid 9alpha-monooxygenase subunit B: LTT66_16795, LTT66_21200, LTT66_28765.
* 3-Hydroxy-9,10-secoandrosta-1,3,5(10)-triene-9,17-dione <=> 3,4-Dihydroxy-9,10-secoandrosta-1,3,5(10)-triene-9,17-dione. 3-Hydroxy-9,10-secoandrosta-1,3,5(10)-triene-9,17-dione + Reduced FMN + Oxygen <=> 3,4-Dihydroxy-9,10-secoandrosta-1,3,5(10)-triene-9,17-dione + FMN + H2O (R09819, EC 1.14.14.12). Catalysed by 3-hydroxy-9,10-secoandrosta-1,3,5(10)-triene-9,17-dione monooxygenase: LTT66_15430, LTT66_28715, LTT66_30965.
* 3,4-Dihydroxy-9,10-secoandrosta-1,3,5(10)-triene-9,17-dione <=> 3-Hydroxy-5,9,17-trioxo-4,5:9,10-disecoandrosta-1(10),2-dien-4-oate. 3,4-Dihydroxy-9,10-secoandrosta-1,3,5(10)-triene-9,17-dione + Oxygen <=> 3-Hydroxy-5,9,17-trioxo-4,5:9,10-disecoandrosta-1(10),2-dien-4-oate (R04597, EC 1.13.11.25). Catalysed by 3,4-dihydroxy-9,10-secoandrosta-1,3,5(10)-triene-9,17-dione 4,5-dioxygenase: LTT66_15420, LTT66_28770.
* 3-Hydroxy-5,9,17-trioxo-4,5:9,10-disecoandrosta-1(10),2-dien-4-oate <=> 3-[(3aS,4S,7aS)-7a-Methyl-1,5-dioxo-octahydro-1H-inden-4-yl]propanoate. 3-Hydroxy-5,9,17-trioxo-4,5:9,10-disecoandrosta-1(10),2-dien-4-oate + H2O <=> 3-[(3aS,4S,7aS)-7a-Methyl-1,5-dioxo-octahydro-1H-inden-4-yl]propanoate + (2Z,4Z)-2-Hydroxyhexa-2,4-dienoate (R09883, EC 3.7.1.17). Catalysed by 4,5:9,10-diseco-3-hydroxy-5,9,17-trioxoandrosta-1(10),2-diene-4-oate hydrolase: LTT66_00665, LTT66_14745, LTT66_15425.
* 3-[(3aS,4S,7aS)-7a-Methyl-1,5-dioxo-octahydro-1H-inden-4-yl]propanoate <=> 3-[(3aS,4S,7aS)-7a-Methyl-1,5-dioxo-octahydro-1H-inden-4-yl]propanoyl-CoA. ATP + 3-[(3aS,4S,7aS)-7a-Methyl-1,5-dioxo-octahydro-1H-inden-4-yl]propanoate + CoA <=> AMP + Diphosphate + 3-[(3aS,4S,7aS)-7a-Methyl-1,5-dioxo-octahydro-1H-inden-4-yl]propanoyl-CoA (R10769, EC 6.2.1.41). Catalysed by HIP---CoA ligase: LTT66_15515, LTT66_27885, LTT66_28685.
* Androstenedione <=> 5alpha-Androstane-3,17-dione. 5alpha-Androstane-3,17-dione + NADP+ <=> Androstenedione + NADPH + H+ (R10242, EC 1.3.1.22). Catalysed by 3-oxo-5-alpha-steroid 4-dehydrogenase 1: LTT66_20570.
* Thymine <=> Thymidine. Thymidine + Orthophosphate <=> Thymine + 2-Deoxy-D-ribose 1-phosphate (R01570, EC 2.4.2.4). Catalysed by thymidine phosphorylase: LTT66_06720.
* dTTP <=> dTMP. dTTP + H2O <=> dTMP + Diphosphate (R11323, EC 3.6.1.9). Catalysed by nucleoside triphosphate diphosphatase: LTT66_17765.
* Thymidine <=> dTMP. dTMP + H2O <=> Thymidine + Orthophosphate (R01569, EC 3.1.3.5). Catalysed by 5'-nucleotidase: LTT66_36085; 5'-nucleotidase: LTT66_09945.
* 7,8-Diaminononanoate <=> 8-Amino-7-(carboxyamino)nonanoate. 7,8-Diaminononanoate + CO2 <=> 8-Amino-7-(carboxyamino)nonanoate (R12933, EC 6.3.3.3). Catalysed by dethiobiotin synthetase: bioD.
* Pimeloyl-CoA <=> 6-Carboxyhex-2-enoyl-CoA. Pimeloyl-CoA + NAD+ <=> 6-Carboxyhex-2-enoyl-CoA + NADH + H+ (R05311, EC 1.3.1.62). Catalysed by pimeloyl-CoA dehydrogenase large subunit: LTT66_19535; pimeloyl-CoA dehydrogenase small subunit: LTT66_10295.
* 3-Hydroxypimeloyl-CoA <=> 3-Oxopimeloyl-CoA. 3-Hydroxypimeloyl-CoA + NAD+ <=> 3-Oxopimeloyl-CoA + NADH + H+ (R05305, EC 1.1.1.35). Catalysed by 3-hydroxyacyl-CoA dehydrogenase / enoyl-CoA hydratase / 3-hydroxybutyryl-CoA epimerase: LTT66_14130.
* 3-Oxopimeloyl-CoA <=> Glutaryl-CoA. 3-Oxopimeloyl-CoA + CoA <=> Glutaryl-CoA + Acetyl-CoA (R05586, EC 2.3.1.16). Catalysed by acetyl-CoA acyltransferase: LTT66_15540, LTT66_15680, LTT66_02085, LTT66_06890, LTT66_11060, LTT66_19865, LTT66_21910, LTT66_34245.
* Biotin <=> Biotinyl-5'-AMP. ATP + Biotin <=> Diphosphate + Biotinyl-5'-AMP (R01074, EC 6.3.4.15). Catalysed by BirA family transcriptional regulator, biotin operon repressor / biotin---[acetyl-CoA-carboxylase] ligase: LTT66_06480.
* Biotinyl-5'-AMP <=> Holo-[carboxylase]. Biotinyl-5'-AMP + Apo-[carboxylase] <=> AMP + Holo-[carboxylase] (R05145, EC 6.3.4.15). Catalysed by BirA family transcriptional regulator, biotin operon repressor / biotin---[acetyl-CoA-carboxylase] ligase: LTT66_06480.
* (S)-Allantoin <=> (R)(-)-Allantoin (R03925, EC 5.1.99.3). Catalysed by allantoin racemase: LTT66_01330.
* Urea <=> Urea-1-carboxylate. ATP + Urea + HCO3- <=> ADP + Orthophosphate + Urea-1-carboxylate (R00774, EC 6.3.4.6). Catalysed by urea/guanidine carboxylase: uca (LTT66_14380), LTT66_17075.
* Urea-1-carboxylate <=> CO2. Urea-1-carboxylate + H2O <=> 2 CO2 + 2 Ammonia (R00005, EC 3.5.1.54). Catalysed by allophanate hydrolase: atzF (LTT66_14375).
* Urea <=> HCO3-. Urea + 2 H2O <=> HCO3- + 2 Ammonia (R13420, EC 3.5.1.5). Catalysed by urease subunit alpha: LTT66_35810; urease subunit beta: LTT66_35815; urease subunit gamma: LTT66_35820.
* HCO3- <=> CO2. HCO3- + H+ <=> CO2 + H2O (R10092, EC 4.2.1.1). Catalysed by carbonic anhydrase: LTT66_15195, LTT66_24965, LTT66_24970, LTT66_29545; carbonic anhydrase: LTT66_35830.
* ADP-glucose <=> alpha-Maltose 1-phosphate. ADP-glucose + D-Glucose 1-phosphate <=> ADP + alpha-Maltose 1-phosphate (R11530, EC 2.4.1.342). Catalysed by alpha-maltose-1-phosphate synthase: glgA (LTT66_19195).
* alpha-Maltose 1-phosphate <=> Amylose. alpha-Maltose 1-phosphate + Amylose(n) <=> Orthophosphate + Amylose(n+2) (R09994, EC 2.4.99.16). Catalysed by starch synthase (maltosyl-transferring): LTT66_05970.
* Maltose <=> D-Glucose. Maltose + H2O <=> 2 D-Glucose (R00028, EC 3.2.1.20). Catalysed by alpha-glucosidase: LTT66_04970.
* Tetrahydrobiopterin <=> 4a-Hydroxytetrahydrobiopterin. L-Phenylalanine + Tetrahydrobiopterin + Oxygen <=> L-Tyrosine + 4a-Hydroxytetrahydrobiopterin (R07211, EC 1.14.16.1). Catalysed by phenylalanine-4-hydroxylase: LTT66_06810.
* 4a-Hydroxytetrahydrobiopterin <=> Dihydrobiopterin. 4a-Hydroxytetrahydrobiopterin <=> Dihydrobiopterin + H2O (R04734, EC 4.2.1.96). Catalysed by 4a-hydroxytetrahydrobiopterin dehydratase: LTT66_18985.
* Tetrahydrobiopterin <=> 7,8-Dihydrobiopterin. Tetrahydrobiopterin + NADP+ <=> 7,8-Dihydrobiopterin + NADPH + H+ (R11765, EC 1.5.1.3). Catalysed by dihydrofolate reductase: LTT66_17125.
* O-Acetyl-L-serine <=> S-Sulfo-L-cysteine. O-Acetyl-L-serine + Thiosulfate <=> S-Sulfo-L-cysteine + Acetate (R03132, EC 2.5.1.144). Catalysed by S-sulfo-L-cysteine synthase (O-acetyl-L-serine-dependent): LTT66_35550.
* Naringenin <=> Naringenin 7-O-beta-D-glucoside. Naringenin 7-O-beta-D-glucoside + H2O <=> Naringenin + beta-D-Glucose (R13081, EC 3.2.1.21). Catalysed by beta-glucosidase: LTT66_28790; beta-glucosidase: LTT66_28885, LTT66_29995, LTT66_33625.
* Tyramine <=> 4-Hydroxyphenylacetaldehyde. Tyramine + H2O + Oxygen <=> 4-Hydroxyphenylacetaldehyde + Ammonia + Hydrogen peroxide (R02382, EC 1.4.3.4). Catalysed by monoamine oxidase: LTT66_05600, LTT66_21780, LTT66_29640.
* Ectoine <=> 5-Hydroxyectoine. Ectoine + 2-Oxoglutarate + Oxygen <=> 5-Hydroxyectoine + Succinate + CO2 (R08050, EC 1.14.11.55). Catalysed by ectoine hydroxylase: thpD (LTT66_28280).
* (S)-4-Hydroxymandelonitrile <=> Dhurrin. Dhurrin + H2O <=> (S)-4-Hydroxymandelonitrile + beta-D-Glucose (R10035, EC 3.2.1.21). Catalysed by beta-glucosidase: LTT66_28790; beta-glucosidase: LTT66_28885, LTT66_29995, LTT66_33625.
* Sphinganine <=> Dihydroceramide. Dihydroceramide + H2O <=> Fatty acid + Sphinganine (R06518, EC 3.5.1.23). Catalysed by neutral ceramidase: LTT66_16515.
* Phytosphingosine <=> Phytoceramide. Phytoceramide + H2O <=> Fatty acid + Phytosphingosine (R06528, EC 3.5.1.23). Catalysed by neutral ceramidase: LTT66_16515.
* Reduced FMN <=> FMN. Reduced FMN + NADP+ <=> FMN + NADPH + H+ (R05706, EC 1.5.1.38). Catalysed by FMN reductase: LTT66_05480, LTT66_10405, LTT66_34655.
* Reduced FMN <=> Dimethylbenzimidazole. Reduced FMN + Oxygen <=> Dimethylbenzimidazole + D-Erythrose 4-phosphate + H2O (R09083, EC 1.13.11.79). Catalysed by 5,6-dimethylbenzimidazole synthase: bluB (LTT66_19875).
* S-(Hydroxymethyl)glutathione <=> S-Formylglutathione. S-(Hydroxymethyl)glutathione + NAD+ <=> S-Formylglutathione + NADH + H+ (R06983, EC 1.1.1.284). Catalysed by S-(hydroxymethyl)glutathione dehydrogenase / alcohol dehydrogenase: LTT66_03425.
* Dopamine <=> 3,4-Dihydroxyphenylacetaldehyde. Dopamine + H2O + Oxygen <=> 3,4-Dihydroxyphenylacetaldehyde + Ammonia + Hydrogen peroxide (R04300, EC 1.4.3.4). Catalysed by monoamine oxidase: LTT66_05600, LTT66_21780, LTT66_29640.
* Dopamine <=> 3-Methoxytyramine. S-Adenosyl-L-methionine + Dopamine <=> S-Adenosyl-L-homocysteine + 3-Methoxytyramine (R04301, EC 2.1.1.6). Catalysed by catechol O-methyltransferase: LTT66_26315.
* 3-Methoxytyramine <=> 3-Methoxy-4-hydroxyphenylacetaldehyde. 3-Methoxytyramine + H2O + Oxygen <=> 3-Methoxy-4-hydroxyphenylacetaldehyde + Hydrogen peroxide + Ammonia (R04890, EC 1.4.3.4). Catalysed by monoamine oxidase: LTT66_05600, LTT66_21780, LTT66_29640.
* 3-Methoxy-4-hydroxyphenylacetaldehyde <=> Homovanillate. 3-Methoxy-4-hydroxyphenylacetaldehyde + NAD+ + H2O <=> Homovanillate + NADH + H+ (R04888, EC 1.2.1.5). Catalysed by aldehyde dehydrogenase (NAD(P)+): LTT66_13320.
* Homovanillate <=> 3,4-Dihydroxyphenylacetate. S-Adenosyl-L-methionine + 3,4-Dihydroxyphenylacetate <=> S-Adenosyl-L-homocysteine + Homovanillate (R03304, EC 2.1.1.6). Catalysed by catechol O-methyltransferase: LTT66_26315.
* 3-Methoxy-4-hydroxyphenylacetaldehyde <=> Homovanillate. 3-Methoxy-4-hydroxyphenylacetaldehyde + NADP+ + H2O <=> Homovanillate + NADPH + H+ (R04889, EC 1.2.1.5). Catalysed by aldehyde dehydrogenase (NAD(P)+): LTT66_13320.
* 5-Oxoproline <=> L-Glutamate. ATP + 5-Oxoproline + 2 H2O <=> ADP + Orthophosphate + L-Glutamate (R00251, EC 3.5.2.9). Catalysed by 5-oxoprolinase (ATP-hydrolysing) subunit A: LTT66_11690.
* Propanoate <=> Propanoyl-CoA. ATP + Propanoate + CoA <=> AMP + Diphosphate + Propanoyl-CoA (R00925, EC 6.2.1.1, 6.2.1.17). Catalysed by acetyl-CoA synthetase: acs, LTT66_23265, acsA; propionyl-CoA synthetase: LTT66_16625.
* Propanoate <=> Propanoyl phosphate. ATP + Propanoate <=> ADP + Propanoyl phosphate (R01353, EC 2.7.2.1). Catalysed by acetate kinase: LTT66_09925.
* D-Tagatose 6-phosphate <=> D-Tagatose 1,6-bisphosphate. D-Tagatose 6-phosphate + ATP <=> D-Tagatose 1,6-bisphosphate + ADP (R03236, EC 2.7.1.11). Catalysed by 6-phosphofructokinase 2: LTT66_32370; ATP-dependent phosphofructokinase / diphosphate-dependent phosphofructokinase: LTT66_22590.
* D-Tagatose 6-phosphate <=> D-Tagatose 1,6-bisphosphate. CTP + D-Tagatose 6-phosphate <=> CDP + D-Tagatose 1,6-bisphosphate (R03237, EC 2.7.1.11). Catalysed by 6-phosphofructokinase 2: LTT66_32370.
* D-Tagatose 6-phosphate <=> D-Tagatose 1,6-bisphosphate. UTP + D-Tagatose 6-phosphate <=> UDP + D-Tagatose 1,6-bisphosphate (R03238, EC 2.7.1.11). Catalysed by 6-phosphofructokinase 2: LTT66_32370.
* D-Tagatose 6-phosphate <=> D-Tagatose 1,6-bisphosphate. ITP + D-Tagatose 6-phosphate <=> IDP + D-Tagatose 1,6-bisphosphate (R03239, EC 2.7.1.11). Catalysed by 6-phosphofructokinase 2: LTT66_32370.
* myo-Inositol 4-phosphate <=> myo-Inositol. myo-Inositol 4-phosphate + H2O <=> myo-Inositol + Orthophosphate (R01186, EC 3.1.3.25). Catalysed by myo-inositol-1(or 4)-monophosphatase: LTT66_01895, LTT66_09750, LTT66_24725.
* Glycerone <=> Glycerol. Glycerol + NAD+ <=> Glycerone + NADH + H+ (R01034, EC 1.1.1.6). Catalysed by glycerol dehydrogenase: LTT66_17800.
* 4-Aminobutyraldehyde <=> 4-Aminobutanoate. 4-Aminobutyraldehyde + NADP+ + H2O <=> 4-Aminobutanoate + NADPH + H+ (R01986, EC 1.2.1.3). Catalysed by aldehyde dehydrogenase (NAD+): LTT66_10680, LTT66_27600, LTT66_27835, LTT66_35110.
* 4-Aminobutyraldehyde <=> 4-Aminobutanoate. 4-Aminobutyraldehyde + NAD+ + H2O <=> 4-Aminobutanoate + NADH + H+ (R02549, EC 1.2.1.3). Catalysed by aldehyde dehydrogenase (NAD+): LTT66_10680, LTT66_27600, LTT66_27835, LTT66_35110.
* Putrescine <=> 4-Aminobutyraldehyde. Putrescine + Pyruvate <=> 4-Aminobutyraldehyde + L-Alanine (R08714, EC 2.6.1.113). Catalysed by putrescine---pyruvate transaminase: LTT66_24480.
* L-Noradrenaline <=> 3,4-Dihydroxymandelaldehyde. L-Noradrenaline + H2O + Oxygen <=> 3,4-Dihydroxymandelaldehyde + Ammonia + Hydrogen peroxide (R02532, EC 1.4.3.4). Catalysed by monoamine oxidase: LTT66_05600, LTT66_21780, LTT66_29640.
* 3,4-Dihydroxymandelaldehyde <=> L-Adrenaline. L-Adrenaline + H2O + Oxygen <=> 3,4-Dihydroxymandelaldehyde + Methylamine + Hydrogen peroxide (R02919, EC 1.4.3.4). Catalysed by monoamine oxidase: LTT66_05600, LTT66_21780, LTT66_29640.
* L-Adrenaline <=> L-Metanephrine. S-Adenosyl-L-methionine + L-Adrenaline <=> S-Adenosyl-L-homocysteine + L-Metanephrine (R02920, EC 2.1.1.6). Catalysed by catechol O-methyltransferase: LTT66_26315.
* L-Metanephrine <=> 3-Methoxy-4-hydroxyphenylglycolaldehyde. L-Metanephrine + H2O + Oxygen <=> 3-Methoxy-4-hydroxyphenylglycolaldehyde + Hydrogen peroxide + Methylamine (R04894, EC 1.4.3.4). Catalysed by monoamine oxidase: LTT66_05600, LTT66_21780, LTT66_29640.
* 3-Methoxy-4-hydroxyphenylglycolaldehyde <=> 3-Methoxy-4-hydroxymandelate. 3-Methoxy-4-hydroxyphenylglycolaldehyde + NAD+ + H2O <=> 3-Methoxy-4-hydroxymandelate + NADH + H+ (R04891, EC 1.2.1.5). Catalysed by aldehyde dehydrogenase (NAD(P)+): LTT66_13320.
* 3-Methoxy-4-hydroxyphenylglycolaldehyde <=> 3-Methoxy-4-hydroxymandelate. 3-Methoxy-4-hydroxyphenylglycolaldehyde + NADP+ + H2O <=> 3-Methoxy-4-hydroxymandelate + NADPH + H+ (R04892, EC 1.2.1.5). Catalysed by aldehyde dehydrogenase (NAD(P)+): LTT66_13320.
* 3,4-Dihydroxymandelaldehyde <=> 3,4-Dihydroxyphenylethyleneglycol. 3,4-Dihydroxyphenylethyleneglycol + NAD+ <=> 3,4-Dihydroxymandelaldehyde + NADH + H+ (R04880, EC 1.1.1.1). Catalysed by alcohol dehydrogenase: LTT66_26080; S-(hydroxymethyl)glutathione dehydrogenase / alcohol dehydrogenase: LTT66_03425; alcohol dehydrogenase, propanol-preferring: LTT66_20670, LTT66_36100.
* 3,4-Dihydroxyphenylethyleneglycol <=> 3-Methoxy-4-hydroxyphenylethyleneglycol. S-Adenosyl-L-methionine + 3,4-Dihydroxyphenylethyleneglycol <=> S-Adenosyl-L-homocysteine + 3-Methoxy-4-hydroxyphenylethyleneglycol (R04881, EC 2.1.1.6). Catalysed by catechol O-methyltransferase: LTT66_26315.
* 3,4-Dihydroxymandelaldehyde <=> 3,4-Dihydroxymandelate. 3,4-Dihydroxymandelaldehyde + NAD+ + H2O <=> 3,4-Dihydroxymandelate + NADH + H+ (R04882, EC 1.2.1.5). Catalysed by aldehyde dehydrogenase (NAD(P)+): LTT66_13320.
* 3,4-Dihydroxymandelate <=> 3-Methoxy-4-hydroxymandelate. S-Adenosyl-L-methionine + 3,4-Dihydroxymandelate <=> S-Adenosyl-L-homocysteine + 3-Methoxy-4-hydroxymandelate (R04887, EC 2.1.1.6). Catalysed by catechol O-methyltransferase: LTT66_26315.
* 3,4-Dihydroxymandelaldehyde <=> 3,4-Dihydroxymandelate. 3,4-Dihydroxymandelaldehyde + NADP+ + H2O <=> 3,4-Dihydroxymandelate + NADPH + H+ (R04883, EC 1.2.1.5). Catalysed by aldehyde dehydrogenase (NAD(P)+): LTT66_13320.
* L-Noradrenaline <=> L-Normetanephrine. S-Adenosyl-L-methionine + L-Noradrenaline <=> S-Adenosyl-L-homocysteine + L-Normetanephrine (R02534, EC 2.1.1.6). Catalysed by catechol O-methyltransferase: LTT66_26315.
* L-Normetanephrine <=> 3-Methoxy-4-hydroxyphenylglycolaldehyde. L-Normetanephrine + H2O + Oxygen <=> 3-Methoxy-4-hydroxyphenylglycolaldehyde + Ammonia + Hydrogen peroxide (R04893, EC 1.4.3.4). Catalysed by monoamine oxidase: LTT66_05600, LTT66_21780, LTT66_29640.
* Creatinine <=> N-Methylhydantoin. Creatinine + H2O <=> N-Methylhydantoin + Ammonia (R02922, EC 3.5.4.21). Catalysed by cytosine/creatinine deaminase: LTT66_23735.
* L-Glutamate 5-semialdehyde <=> L-Glutamate. L-Glutamate 5-semialdehyde + NAD+ + H2O <=> L-Glutamate + NADH + H+ (R00245, EC 1.2.1.88). Catalysed by 1-pyrroline-5-carboxylate dehydrogenase: pruA.
* 3'-Phosphoadenylyl sulfate <=> Adenylyl sulfate. 3'-Phosphoadenylyl sulfate + H2O <=> Adenylyl sulfate + Orthophosphate (R00508, EC 3.1.3.7). Catalysed by bifunctional oligoribonuclease and PAP phosphatase NrnA: LTT66_23820.
* UDP-L-arabinose <=> UDP-L-arabinofuranose (R09009, EC 5.4.99.9). Catalysed by UDP-galactopyranose mutase: glf.
* sn-Glycerol 3-phosphate <=> Glycerol. sn-Glycerol 3-phosphate + H2O <=> Glycerol + Orthophosphate (R00841, EC 3.1.3.21). Catalysed by glycerol-1-phosphatase: LTT66_01195.
* sn-Glycerol 3-phosphate <=> Glycerone phosphate. sn-Glycerol 3-phosphate + NAD+ <=> Glycerone phosphate + NADH + H+ (R00842, EC 1.1.1.94). Catalysed by glycerol-3-phosphate dehydrogenase (NAD(P)+): LTT66_22925.
* sn-Glycerol 3-phosphate <=> Glycerone phosphate. sn-Glycerol 3-phosphate + NADP+ <=> Glycerone phosphate + NADPH + H+ (R00844, EC 1.1.1.94). Catalysed by glycerol-3-phosphate dehydrogenase (NAD(P)+): LTT66_22925.
* sn-Glycerol 3-phosphate <=> Glycerol. ATP + Glycerol <=> ADP + sn-Glycerol 3-phosphate (R00847, EC 2.7.1.30). Catalysed by glycerol kinase: glpK (LTT66_05495), glpK (LTT66_05510), glpK (LTT66_06625).
* sn-Glycerol 3-phosphate <=> Glycerone phosphate. sn-Glycerol 3-phosphate + FAD <=> Glycerone phosphate + FADH2 (R00848, EC 1.1.5.3). Catalysed by glycerol-3-phosphate dehydrogenase: LTT66_04510, glpD (LTT66_05515), LTT66_06620.
* Acylglycerone phosphate <=> O-Alkylglycerone phosphate. Acylglycerone phosphate + Long-chain alcohol <=> O-Alkylglycerone phosphate + Long-chain acid anion (R04311, EC 2.5.1.26). Catalysed by alkyldihydroxyacetonephosphate synthase: LTT66_04500, LTT66_28460.
* 1,2-Diacyl-sn-glycerol <=> Phosphatidate. ATP + 1,2-Diacyl-sn-glycerol <=> ADP + Phosphatidate (R02240, EC 2.7.1.107). Catalysed by diacylglycerol kinase (ATP): LTT66_04495.
* N-Acetyl-D-glucosamine 6-phosphate <=> D-Glucosamine 6-phosphate. N-Acetyl-D-glucosamine 6-phosphate + H2O <=> D-Glucosamine 6-phosphate + Acetate (R02059, EC 3.5.1.25). Catalysed by N-acetylglucosamine-6-phosphate deacetylase: LTT66_09285.
* cis-4-Hydroxy-D-proline <=> 1-Pyrroline-4-hydroxy-2-carboxylate. cis-4-Hydroxy-D-proline + Oxygen <=> 1-Pyrroline-4-hydroxy-2-carboxylate + Hydrogen peroxide (R04221, EC 1.4.3.3). Catalysed by D-amino-acid oxidase: LTT66_27410.
* 3-(Methylthio)propanoate <=> 1,2-Dihydroxy-5-(methylthio)pent-1-en-3-one. 1,2-Dihydroxy-5-(methylthio)pent-1-en-3-one + Oxygen <=> 3-(Methylthio)propanoate + Formate + CO (R07363, EC 1.13.11.53). Catalysed by 1,2-dihydroxy-3-keto-5-methylthiopentene dioxygenase: LTT66_20395.
* CDP-diacylglycerol <=> Phosphatidylglycerophosphate. CDP-diacylglycerol + sn-Glycerol 3-phosphate <=> CMP + Phosphatidylglycerophosphate (R01801, EC 2.7.8.5). Catalysed by CDP-diacylglycerol---glycerol-3-phosphate 3-phosphatidyltransferase: pgsA (LTT66_24150).
* CDP-diacylglycerol + Phosphatidylglycerol <=> Cardiolipin. Phosphatidylglycerol + CDP-diacylglycerol <=> Cardiolipin + CMP (R02030, EC 2.7.8.41). Catalysed by cardiolipin synthase (CMP-forming): LTT66_36025.
* D-Glucose 6-phosphate <=> D-Glucose. ATP + D-Glucose <=> ADP + D-Glucose 6-phosphate (R00299, EC 2.7.1.2). Catalysed by glucokinase: LTT66_02670, LTT66_04880, LTT66_08905, LTT66_09280.
* D-Glucose 6-phosphate <=> D-Fructose 6-phosphate (R00771, EC 5.3.1.9). Catalysed by glucose-6-phosphate isomerase: pgi.
* D-Glucose 6-phosphate <=> 1D-myo-Inositol 3-phosphate (R07324, EC 5.5.1.4). Catalysed by myo-inositol-1-phosphate synthase: LTT66_11130.
* D-Ornithine <=> 5-Amino-2-oxopentanoic acid. D-Ornithine + H2O + Oxygen <=> 5-Amino-2-oxopentanoic acid + Ammonia + Hydrogen peroxide (R02457, EC 1.4.3.3). Catalysed by D-amino-acid oxidase: LTT66_27410.
* Glutathione <=> Cys-Gly. Glutathione + H2O <=> Cys-Gly + L-Glutamate (R00494, EC 3.4.19.13). Catalysed by gamma-glutamyltranspeptidase / glutathione hydrolase: LTT66_25845.
* Cys-Gly <=> Glycine + L-Cysteine. Cys-Gly + H2O <=> L-Cysteine + Glycine (R00899, EC 3.4.11.1, 3.4.11.2). Catalysed by leucyl aminopeptidase: LTT66_02875; aminopeptidase N: pepN (LTT66_04955).
* Glutathione <=> (5-L-Glutamyl)-L-amino acid. Glutathione + L-Amino acid <=> Cys-Gly + (5-L-Glutamyl)-L-amino acid (R01262, EC 2.3.2.2). Catalysed by gamma-glutamyltranspeptidase / glutathione hydrolase: LTT66_25845.
* Glutathione <=> R-S-Glutathione. RX + Glutathione <=> Halide + R-S-Glutathione (R03522, EC 2.5.1.18). Catalysed by glutathione S-transferase: LTT66_21560.
* R-S-Glutathione <=> R-S-Cysteinylglycine. R-S-Glutathione + H2O <=> R-S-Cysteinylglycine + L-Glutamate (R03916, EC 2.3.2.2). Catalysed by gamma-glutamyltranspeptidase / glutathione hydrolase: LTT66_25845.
* R-S-Cysteinylglycine <=> S-Substituted L-cysteine. R-S-Cysteinylglycine + H2O <=> S-Substituted L-cysteine + Glycine (R04951, EC 3.4.11.1, 3.4.11.2). Catalysed by leucyl aminopeptidase: LTT66_02875; aminopeptidase N: pepN.
* Glutathione disulfide <=> Glutathione. Hydrogen peroxide + 2 Glutathione <=> Glutathione disulfide + 2 H2O (R00274, EC 1.11.1.9). Catalysed by glutathione peroxidase: LTT66_35085.
* L-Fucose <=> L-Fuculose (R03163, EC 5.3.1.25, 5.3.1.3). Catalysed by L-fucose/D-arabinose isomerase: LTT66_36185.
* Nitroalkane <=> Nitrite. Ethylnitronate + Oxygen + Reduced FMN <=> Acetaldehyde + Nitrite + FMN + H2O (R00025, EC 1.13.12.16). Catalysed by nitronate monooxygenase: LTT66_08050, LTT66_29985, LTT66_31970.
* Peptide <=> L-Proline. Peptide + H2O <=> L-Proline + Peptide (R00135, EC 3.4.11.5). Catalysed by proline iminopeptidase: pip (LTT66_26050), LTT66_34100.
* (R)-Malate <=> Pyruvate. (R)-Malate + NAD+ <=> Pyruvate + CO2 + NADH + H+ (R00215, EC 1.1.1.83). Catalysed by tartrate dehydrogenase/decarboxylase / D-malate dehydrogenase: LTT66_23890.
* L-Asparagine <=> L-Aspartate. ATP + L-Aspartate + L-Glutamine + H2O <=> AMP + Diphosphate + L-Asparagine + L-Glutamate (R00578, EC 6.3.5.4). Catalysed by asparagine synthase (glutamine-hydrolysing): asnB (LTT66_02805).
* ITP <=> IMP. ITP + H2O <=> IMP + Diphosphate (R00720, EC 3.6.1.66). Catalysed by XTP/dITP diphosphohydrolase: rdgB; nucleoside triphosphate diphosphatase: LTT66_17765.
* ITP <=> IDP. ATP + IDP <=> ADP + ITP (R00722, EC 2.7.4.6). Catalysed by nucleoside-diphosphate kinase: ndk.
* Ethanol <=> Acetaldehyde. Ethanol + NADP+ <=> Acetaldehyde + NADPH + H+ (R00746, EC 1.1.1.2). Catalysed by alcohol dehydrogenase (NADP+): LTT66_09110.
* Ethanol <=> Acetaldehyde. Ethanol + NAD+ <=> Acetaldehyde + NADH + H+ (R00754, EC 1.1.1.1). Catalysed by alcohol dehydrogenase: LTT66_26080; S-(hydroxymethyl)glutathione dehydrogenase / alcohol dehydrogenase: LTT66_03425; alcohol dehydrogenase, propanol-preferring: LTT66_20670, LTT66_36100.
* Mannitol <=> D-Fructose. Mannitol + NAD+ <=> D-Fructose + NADH + H+ (R00868, EC 1.1.1.67). Catalysed by mannitol 2-dehydrogenase: LTT66_01095.
* Dolichyl phosphate D-mannose <=> GDP-mannose + Dolichyl phosphate. GDP-mannose + Dolichyl phosphate <=> GDP + Dolichyl phosphate D-mannose (R01009, EC 2.4.1.83). Catalysed by dolichol-phosphate mannosyltransferase: LTT66_16345, LTT66_33280.
* D-Ribose <=> D-Ribose 5-phosphate. ATP + D-Ribose <=> ADP + D-Ribose 5-phosphate (R01051, EC 2.7.1.15). Catalysed by ribokinase: LTT66_04330, LTT66_33415.
* Butanal <=> Butanoyl-CoA. Butanal + CoA + NAD+ <=> Butanoyl-CoA + NADH + H+ (R01172, EC 1.2.1.10). Catalysed by acetaldehyde dehydrogenase: LTT66_15380, LTT66_28990, LTT66_34605.
* O-Acetyl-L-homoserine <=> L-Homocysteine. O-Acetyl-L-homoserine + Hydrogen sulfide <=> L-Homocysteine + Acetate (R01287, EC 2.5.1.49). Catalysed by O-acetylhomoserine (thiol)-lyase: LTT66_03510.
* 5-Methylcytosine <=> Thymine. 5-Methylcytosine + H2O <=> Thymine + Ammonia (R01411, EC 3.5.4.1). Catalysed by cytosine/creatinine deaminase: LTT66_23735.
* 2-Dehydro-3-deoxy-D-xylonate <=> Pyruvate. 2-Dehydro-3-deoxy-D-xylonate <=> Pyruvate + Glycolaldehyde (R01782, EC 4.1.2.28). Catalysed by 2-dehydro-3-deoxy-D-pentonate aldolase: LTT66_21690.
* Cob(I)alamin <=> Cobamide coenzyme. ATP + Cob(I)alamin <=> Triphosphate + Cobamide coenzyme (R01492, EC 2.5.1.17). Catalysed by cob(I)alamin adenosyltransferase: LTT66_06040; cob(I)alamin adenosyltransferase: cobO.
* Deoxycytidine <=> dCMP. dCMP + H2O <=> Deoxycytidine + Orthophosphate (R01664, EC 3.1.3.5). Catalysed by 5'-nucleotidase: LTT66_36085; 5'-nucleotidase: LTT66_09945.
* Pyridoxal <=> Pyridoxine. Pyridoxine + NADP+ <=> Pyridoxal + NADPH + H+ (R01708, EC 1.1.1.65). Catalysed by pyridoxine 4-dehydrogenase: LTT66_16875.
